One subsystem of Model Exported from COBRA Toolbox (Ampholyt/ppa-yli-comparison), a genome-scale metabolic model of an organism or community that the file does not name: 13 reactions.

1. N-glycan contribution to mannan and chitin
   (GlcNAc)2(Man)9(Asn)1 → H+ + 9 Mannan + 2 Chitin (monomer)  (Golgi)

2. O-glycan contribution to mannan
   (Man)3 (Ser/Thr)1 → 3 Mannan  (Golgi)

3. alpha,alpha-trehalase (vacuolar), EC 3.2.1.28
   H2O + Trehalose → 2 D-Glucose  (vacuole)

4. 1,6-beta-glucan synthase
   UDP-glucose → H+ + UDP + 1,6-beta-D-Glucan  (cytoplasm)

5. glucan 1,4-alpha-glucosidase, vacuole
   H2O + Glycogen → D-Glucose  (vacuole)

6. alpha,alpha-trehalase, extracellular, EC 3.2.1.28
   H2O + Trehalose → 2 D-Glucose  (extracellular)

7. 1,3-beta-glucan synthase
   UDP-glucose → H+ + UDP + 1,3-beta-D-Glucan  (cytoplasm)

8. glycogen synthase (UDPGlc)
   UDP-glucose → H+ + UDP + Glycogen  (cytoplasm)

9. glucan 1,4-alpha-glucosidase
   H2O + Glycogen → D-Glucose  (cytoplasm)

10. glycogen phosphorylase
   Phosphate + Glycogen → alpha-D-Glucose 1-phosphate  (cytoplasm)

11. alpha,alpha-trehalose-phosphate synthase (UDP-forming), EC 2.4.1.15
   UDP-glucose + alpha-D-Glucose 6-phosphate → H+ + UDP + alpha,alpha'-Trehalose 6-phosphate  (cytoplasm)

12. trehalose-phosphatase, EC 3.1.3.12
   H2O + alpha,alpha'-Trehalose 6-phosphate → Phosphate + Trehalose  (cytoplasm)

13. alpha,alpha-trehalase, EC 3.2.1.28
   H2O + Trehalose → 2 D-Glucose  (cytoplasm)

Subsystem: Carbohydrate Metabolism